Path2Models BMID000000142335: Xylene degradation
Organism: Mycobacterium tuberculosis 7199-99
5 reactions and 4 genes.
The model assigns no subsystems; reactions are grouped by the KEGG pathway of their KEGG reaction, so a group may be only a fragment of its pathway. Arrows are two-way because the pipeline did not curate directions.

1. R02601, EC 4.2.1.-, 4.2.1.80
   H2O + 2-Hydroxy-2,4-pentadienoate ⇌ 4-hydroxy-2-oxopentanoate  (intracellular)
   Genes: MT7199_3598

2. 4-hydroxy-2-oxopentanoate pyruvate-lyase (acetaldehyde-forming), EC 4.1.3.39
   pyruvate + acetaldehyde ⇌ 4-hydroxy-2-oxopentanoate  (intracellular)
   Genes: MT7199_3532 or MT7199_3596

3. acetaldehyde:NAD+ oxidoreductase (CoA-acetylating), EC 1.2.1.10
   H(+) + NADH(2-) + acetyl-CoA(4-) ⇌ CoA + acetaldehyde + NAD(+)  (intracellular)
   Genes: MT7199_3597

4. R05297, EC 4.2.1.132, 4.2.1.80
   2-Hydroxy-cis-hex-2,4-dienoate + H2O ⇌ 4-hydroxy-2-oxohexanoate  (intracellular)
   Genes: MT7199_3598

5. R05298, EC 4.1.3.-, 4.1.3.39
   pyruvate + propanal ⇌ 4-hydroxy-2-oxohexanoate  (intracellular)
   Genes: MT7199_3532 or MT7199_3596

Genes: MT7199_3532, MT7199_3596, MT7199_3598, MT7199_3597